Phenylalanine metabolism in Enterococcus faecium E1972
Subsystem of AGORA2 Enterococcus faecium E1972, a genome-scale metabolic model of Enterococcus faecium E1972, version 2.01. It holds 11 reactions and 12 genes.

1. 3-deoxy-D-arabino-heptulosonate 7-phosphate synthetase, EC 4.1.2.15
   D-Erythrose 4-phosphate + H2O + Phosphoenolpyruvate → 2-Dehydro-3-deoxy-D-arabino-heptonate 7-phosphate + phosphate  (cytosol)
   Genes: unknown genes and OK9_RS10485
   MetaNetX MNXR1486

2. 3-dehydroquinate synthase, EC 4.2.3.4
   2-Dehydro-3-deoxy-D-arabino-heptonate 7-phosphate → 3-Dehydroquinate + phosphate  (cytosol)
   Genes: OK9_RS10490
   MetaNetX MNXR1594

3. 3-dehydroquinate dehydratase, irreversible, EC 4.2.1.10
   3-Dehydroquinate → 3-Dehydroshikimate + H2O  (cytosol)
   Genes: OK9_RS09425
   MetaNetX MNXR55233

4. shikimate dehydrogenase, EC 1.1.1.25
   3-Dehydroshikimate + H+ + NADPH ⇌ NADP+ + Shikimate  (cytosol)
   Genes: OK9_RS11515
   MetaNetX MNXR55917

5. shikimate kinase, EC 2.7.1.71
   ATP + Shikimate → ADP + H+ + Shikimate 5-phosphate  (cytosol)
   Genes: 1138916.3.820_1.peg
   MetaNetX MNXR4842

6. 3-phosphoshikimate 1-carboxyvinyltransferase, EC 2.5.1.19
   Phosphoenolpyruvate + Shikimate 5-phosphate ⇌ 5-O-(1-Carboxyvinyl)-3-phosphoshikimate + phosphate  (cytosol)
   Genes: 1138916.3.819_6.peg
   MetaNetX MNXR4464

7. chorismate synthase, EC 4.2.3.5
   5-O-(1-Carboxyvinyl)-3-phosphoshikimate → chorismate + phosphate  (cytosol)
   Genes: 1138916.3.817_9.peg
   MetaNetX MNXR1160

8. chorismate mutase, EC 5.4.99.5
   chorismate → Prephenate  (cytosol)
   Genes: 1138916.3.2266_10.peg or 1138916.3.821_10_13.peg
   MetaNetX MNXR1159

9. L-arogenate:2-oxoglutarate aminotransferase, EC 2.6.1.57
   L-Arogenate + Oxaloacetate ⇌ L-aspartate + Prephenate  (cytosol)
   Genes: 1138916.3.276_21.peg or 1138916.3.410_21.peg or 1138916.3.82_21.peg
   MetaNetX MNXR8691

10. prephenate dehydratase, EC 4.2.1.51
   H+ + Prephenate → CO2 + H2O + keto-phenylpyruvate  (cytosol)
   Genes: 1138916.3.821_10_13.peg
   MetaNetX MNXR4404

11. Phenylalanine Transaminase, EC 2.6.1.1, 2.6.1.42, 2.6.1.5, 2.6.1.57, 2.6.1.58, 2.6.1.9
   2-Oxoglutarate + L-phenylalanine ⇌ L-glutamate + keto-phenylpyruvate  (cytosol)
   Genes: 1138916.3.276_21.peg or 1138916.3.410_21.peg or 1138916.3.82_21.peg
   Rhea 25155; KEGG R00694; MetaNetX MNXR102631

Genes: 1138916.3.2266_10.peg, 1138916.3.821_10_13.peg, 1138916.3.817_9.peg, OK9_RS10485, OK9_RS10490, OK9_RS09425, 1138916.3.276_21.peg, 1138916.3.410_21.peg, 1138916.3.82_21.peg, 1138916.3.819_6.peg, OK9_RS11515, 1138916.3.820_1.peg